Path2Models BMID000000140236: Reactions with no subsystem (part 3 of 5)
Organism: Azospira oryzae (strain ATCC BAA-33 / DSM 13638 / PS)
660 reactions and 449 genes.

- H(+) + a cis-delta17-3-oxo-C36:1-[acp] + NADPH ⇌ a cis-delta17-3-hydroxyC36:1-[acp] + NADP(+) in the intracellular. MNXR64086_i (EC 1.1.1.100), encoded by MetaCyc_GHAS_2447_MONOMER.
- H(+) + NADPH + precorrin-6A ⇌ NADP(+) + precorrin-6B in the intracellular. MNXR32099_i (EC 1.3.1.54), no gene assigned.
- H(+) + a cis,cis-delta19,37-3-oxo-C56:2-[acp] + NADPH ⇌ a cis,cis-delta19,37-3-hydroxy-C56:2-[acp] + NADP(+) in the intracellular. MNXR64059_i (EC 1.1.1.100), encoded by MetaCyc_GHAS_2447_MONOMER.
- H(+) + NADPH + a 3-oxo-palmitoyl-[acp] ⇌ an (R)-3-hydroxypalmitoyl-[acp] + NADP(+) in the intracellular. MNXR23882_i (EC 1.1.1.100), encoded by MetaCyc_GHAS_2447_MONOMER.
- H2O + a trans hexadecenoyl-[acp] ⇌ an (R)-3-hydroxypalmitoyl-[acp] in the intracellular. MNXR20008_i (EC 4.2.1.59), no gene assigned.
- H(+) + NADPH + succinyl-CoA ⇌ CoA + 4-oxobutanoate + NADP(+) in the intracellular. MNXR63636_i (EC 1.2.1.76), encoded by MetaCyc_GHAS_437_MONOMER.
- H(+) + a cis-delta15-3-oxo-C34:1-[acp] + NADPH ⇌ a cis-delta15-3-hydroxyC34:1-[acp] + NADP(+) in the intracellular. MNXR64051_i (EC 1.1.1.100), encoded by MetaCyc_GHAS_2447_MONOMER.
- H(+) + a cis-delta21-3-oxo-C40:1-[acp] + NADPH ⇌ a cis-delta21-3-hydroxyC40:1-[acp] + NADP(+) in the intracellular. MNXR64043_i (EC 1.1.1.100), encoded by MetaCyc_GHAS_2447_MONOMER.
- H(+) + NADPH + 3-oxo-eicosatrienoyl-CoA ⇌ NADP(+) + 3-hydroxy-eicosatrienoyl-CoA in the intracellular. MNXR62733_i (EC 1.1.1.100), encoded by MetaCyc_GHAS_2447_MONOMER.
- H(+) + a cis-delta19-3-oxo-C38:1-[acp] + NADPH ⇌ a cis-delta19-3-hydroxyC38:1-[acp] + NADP(+) in the intracellular. MNXR64012_i (EC 1.1.1.100), encoded by MetaCyc_GHAS_2447_MONOMER.
- H(+) + NADPH + an acetoacetyl-[acp] ⇌ NADP(+) + a (R)-3-hydroxybutanoyl-[acp] in the intracellular. MNXR23861_i (EC 1.1.1.100), encoded by MetaCyc_GHAS_2447_MONOMER.
- H2O + a crotonyl-[acp] ⇌ a (R)-3-hydroxybutanoyl-[acp] in the intracellular. MNXR20006_i (EC 4.2.1.59), no gene assigned.
- H(+) + a trans-Δ3-cis-Δ5-dodecenoyl-[acp] + NADPH ⇌ a cis-Δ5-dodecenoyl-[acp] + NADP(+) in the intracellular. MNXR24132_i (EC 1.3.1.10), no gene assigned.
- a 3-oxo-cis-Δ7-tetradecenoyl-[acp] + CO(2) + holo-[acyl-carrier protein] ⇌ a cis-Δ5-dodecenoyl-[acp] + a malonyl-[acp] in the intracellular. MNXR37315_i (EC 2.3.1.41), no gene assigned.
- a cis,cis-delta5,17-C36:2-[acp] + a malonyl-[acp] ⇌ a cis,cis-delta7,19-3-oxo-C38:2-[acp] + CO(2) + holo-[acyl-carrier protein] in the intracellular. MNXR64088_i (EC 2.3.1.179), encoded by MetaCyc_GHAS_2449_MONOMER.
- H(+) + a cis,cis-delta7,19-3-oxo-C38:2-[acp] + NADPH ⇌ a cis,cis-delta7,19-3-hydroxyC38:2-[acp] + NADP(+) in the intracellular. MNXR64040_i (EC 1.1.1.100), encoded by MetaCyc_GHAS_2447_MONOMER.
- H(+) + a cis,cis-delta13,25-3-oxo-C44:2-[acp] + NADPH ⇌ a cis,cis-delta13,25-3-hydroxyC44:2-[acp] + NADP(+) in the intracellular. MNXR64031_i (EC 1.1.1.100), encoded by MetaCyc_GHAS_2447_MONOMER.
- H(+) + a cis,cis-delta11,23-3-oxo-C42:2-[acp] + NADPH ⇌ a cis,cis-delta11,23-3-hydroxyC42:2-[acp] + NADP(+) in the intracellular. MNXR64075_i (EC 1.1.1.100), encoded by MetaCyc_GHAS_2447_MONOMER.
- H(+) + a 3-oxo-cis-vaccenoyl-[acp] + NADPH ⇌ a (R)-3-hydroxy-cis-vaccenoyl-[acp] + NADP(+) in the intracellular. MNXR23892_i (EC 1.1.1.100), encoded by MetaCyc_GHAS_2447_MONOMER.
- a (R)-3-hydroxy-cis-vaccenoyl-[acp] ⇌ a cis-vaccen-2-enoyl-[acp] + H2O in the intracellular. MNXR23893_i (EC 4.2.1.59), no gene assigned.
- H(+) + a cis-vaccen-2-enoyl-[acp] + NADPH ⇌ a cis-vaccenoyl-[acp] + NADP(+) in the intracellular. MNXR23894_i, no gene assigned.
- H(+) + cis-vaccenate + holo-[acyl-carrier protein] ⇌ a cis-vaccenoyl-[acp] + H2O in the intracellular. MNXR37890_i (EC 3.1.2.14), no gene assigned.
- H(+) + NADPH + a 3-oxo-dodecanoyl-[acp] ⇌ a (R)-3-hydroxydodecanoyl-[acp] + NADP(+) in the intracellular. MNXR23874_i (EC 1.1.1.100), encoded by MetaCyc_GHAS_2447_MONOMER.
- H2O + a trans dodec-2-enoyl-[acp] ⇌ a (R)-3-hydroxydodecanoyl-[acp] in the intracellular. MNXR23875_i (EC 4.2.1.59), no gene assigned.
- H(+) + a 3-oxo-cis-Δ7-tetradecenoyl-[acp] + NADPH ⇌ a 3R-hydroxy cis Δ7-tetradecenoyl-[acp] + NADP(+) in the intracellular. MNXR20965_i (EC 1.1.1.100), encoded by MetaCyc_GHAS_2447_MONOMER.
- a 3R-hydroxy cis Δ7-tetradecenoyl-[acp] ⇌ a trans-Δ3-cis-Δ7-tetradecenoyl-[acp] + H2O in the intracellular. MNXR20966_i (EC 4.2.1.59), no gene assigned.
- H(+) + a trans-Δ3-cis-Δ7-tetradecenoyl-[acp] + NADPH ⇌ a cis-Δ7-tetradecenoyl-[acp] + NADP(+) in the intracellular. MNXR20967_i (EC 1.3.1.10), no gene assigned.
- a 3-oxo-cis-Δ9-hexadecenoyl-[acp] + CO(2) + holo-[acyl-carrier protein] ⇌ a cis-Δ7-tetradecenoyl-[acp] + a malonyl-[acp] in the intracellular. MNXR37316_i (EC 2.3.1.41), no gene assigned.
- H(+) + holo-[acyl-carrier protein] + malonyl-CoA ⇌ CoA + a malonyl-[acp] in the intracellular. MNXR62017_i (EC 2.3.1.39), encoded by MetaCyc_GHAS_2446_MONOMER.
- a cis,cis-delta5,23-C42:2-[acp] + a malonyl-[acp] ⇌ a cis,cis-delta7,25-3-oxo-C44:2-[acp] + CO(2) + holo-[acyl-carrier protein] in the intracellular. MNXR64048_i (EC 2.3.1.179), encoded by MetaCyc_GHAS_2449_MONOMER.
- a cis-Δ3-decenoyl-[acp] + a malonyl-[acp] ⇌ a 3-oxo-cis-Δ5-dodecenoyl-[acp] + CO(2) + holo-[acyl-carrier protein] in the intracellular. MNXR37931_i, no gene assigned.
- H(+) + a 3-oxo-cis-Δ5-dodecenoyl-[acp] + NADPH ⇌ a 3R-hydroxy cis Δ5-dodecenoyl-[acp] + NADP(+) in the intracellular. MNXR24130_i (EC 1.1.1.100), encoded by MetaCyc_GHAS_2447_MONOMER.
- a trans-Δ3-cis-Δ5-dodecenoyl-[acp] + H2O ⇌ a 3R-hydroxy cis Δ5-dodecenoyl-[acp] in the intracellular. MNXR24131_i (EC 4.2.1.59), encoded by MetaCyc_GHAS_2682_MONOMER.
- H(+) + NADPH ⇌ NADP(+) + H2 in the intracellular. hydrogen:NADP+ oxidoreductase (EC 1.12.1.2, 1.12.1.3), encoded by MetaCyc_GHAS_3011_MONOMER.
- AH2 ⇌ an oxidized electron acceptor + H2 in the intracellular. hydrogen:(acceptor) oxidoreductase (EC 1.12.1.2, 1.12.2.1, 1.12.99.6), encoded by MetaCyc_GHAS_3011_MONOMER.
- crotonobetainyl-CoA + AH2 ⇌ gamma-butyrobetainyl-CoA + an oxidized electron acceptor in the intracellular. MNXR61909_i (EC 1.3.99.-), encoded by MetaCyc_GHAS_977_MONOMER.
- 4-(trimethylammonio)butanoate + L-carnitinyl-CoA ⇌ (R)-carnitine + gamma-butyrobetainyl-CoA in the intracellular. MNXR63868_i (EC 2.8.3.-), encoded by MetaCyc_GHAS_37_MONOMER or MetaCyc_GHAS_1115_MONOMER.
- diphosphate(3-) + AMP + L-carnitinyl-CoA ⇌ CoA + (R)-carnitine + ATP in the intracellular. MNXR62007_i (EC 6.2.1.-), encoded by MetaCyc_GHAS_2069_MONOMER.
- (R)-carnitine ⇌ (E)-4-(trimethylammonio)but-2-enoate + H2O in the intracellular. L-carnitine hydro-lyase [4-(trimethylammonio)but-2-enoate-forming] (EC 4.2.1.89), encoded by MetaCyc_GHAS_37_MONOMER or MetaCyc_GHAS_1115_MONOMER.
- 2 H2O + linoleate + an oxidized electron acceptor ⇌ AH2 + oleate + dioxygen in the intracellular. MNXR58323_i (EC 1.14.19.-, 1.14.19.6), encoded by MetaCyc_GHAS_1532_MONOMER.
- AH2 + benzoylsuccinyl-CoA ⇌ 2-carboxymethyl-3-hydroxyphenylpropionyl-CoA + an oxidized electron acceptor in the intracellular. MNXR63676_i, encoded by MetaCyc_GHAS_318_MONOMER or MetaCyc_GHAS_323_MONOMER or MetaCyc_GHAS_2330_MONOMER.
- H(+) + NADH(2-) + an oxidized electron acceptor ⇌ AH2 + NAD(+) in the intracellular. NADH:acceptor oxidoreductase (EC 1.6.99.3, 1.6.99.5), encoded by MetaCyc_GHAS_2227_MONOMER or MetaCyc_GHAS_3041_MONOMER or MetaCyc_GHAS_3043_MONOMER or MetaCyc_GHAS_3044_MONOMER or MetaCyc_GHAS_3045_MONOMER or MetaCyc_GHAS_3048_MONOMER or MetaCyc_GHAS_3046_MONOMER or MetaCyc_GHAS_3047_MONOMER.
- H(+) + 2-acetyllactate + an oxidized electron acceptor ⇌ CO(2) + butane-2,3-dione + AH2 in the intracellular. MNXR63289_i, no gene assigned.
- H(+) + AH2 + N-methylmyosmine ⇌ (S)-nicotine + an oxidized electron acceptor in the intracellular. MNXR62777_i (EC 1.3.99.-), no gene assigned.
- H2O + an oxidized electron acceptor + 4-oxo-4-(pyridin-3-yl)butanoate ⇌ AH2 + 4-(6-hydroxypyridin-3-yl)-4-oxobutanoate in the intracellular. MNXR62780_i, no gene assigned.
- H2O + hydroxylamine + an oxidized electron acceptor ⇌ NH4(+) + AH2 + dioxygen in the intracellular. ammonia monooxygenase (EC 1.14.99.39), no gene assigned.
- 2 H(+) + 2-iminoacetate + 5'-deoxyadenosine + L-methionine zwitterion + 4-methylphenol + an oxidized electron acceptor ⇌ S-adenosyl-L-methionine + AH2 + L-tyrosine zwitterion in the intracellular. MNXR57578_i (EC 4.1.99.19), no gene assigned.
- H(+) + formate + an oxidized electron acceptor ⇌ CO(2) + AH2 in the intracellular. formate:acceptor oxidoreductase (EC 1.1.99.33), encoded by MetaCyc_GHAS_3279_MONOMER or MetaCyc_GHAS_3281_MONOMER.
- 2 H(+) + L-2-amino-3-oxobutanoate ⇌ ammonioacetone + CO(2) in the intracellular. R03758 (EC 1.1.1.103), no gene assigned.
- 2 H(+) + 2-Methyl-4-amino-5-hydroxymethylpyrimidine diphosphate + (R,Z)- 2-(2-carboxy-4-methylthiazol-5(2H)-ylidene)ethyl phosphate ⇌ diphosphate(3-) + CO(2) + thiamine(1+) monophosphate(2-) in the intracellular. MNXR62641_i (EC 2.5.1.3), encoded by MetaCyc_GHAS_663_MONOMER.
- glycine + a [glycine-cleavage complex H protein] N6-lipoyl-L-lysine ⇌ a [glycine-cleavage complex H protein] N6-aminomethyldihydrolipoyl-L-lysine + CO(2) in the intracellular. MNXR20389_i (EC 1.4.4.2), encoded by MetaCyc_GHAS_2736_MONOMER.
- H(+) + pyruvate + a [pyruvate dehydrogenase E2 protein] N6-lipoyl-L-lysine ⇌ CO(2) + a [pyruvate dehydrogenase E2 protein] N6-S-acetyldihydrolipoyl-L-lysine in the intracellular. MNXR24112_i (EC 1.2.4.1), no gene assigned.
- Thiamine diphosphate + a [pyruvate dehydrogenase E2 protein] N6-S-acetyldihydrolipoyl-L-lysine ⇌ a [pyruvate dehydrogenase E2 protein] N6-lipoyl-L-lysine + 2-Hydroxyethyl-ThPP in the intracellular. MNXR62612_i, no gene assigned.
- pyruvate + 2-Hydroxyethyl-ThPP ⇌ H(+) + 2-acetyllactate + Thiamine diphosphate in the intracellular. 2-Acetolactate pyruvate-lyase (carboxylating) (EC 2.2.1.6), encoded by Dsui_1925 or Dsui_1926 or Dsui_3528 or Dsui_3529.
- H(+) + 1,4-dihydroxy-2-naphthoate + all-trans-Octaprenyl diphosphate ⇌ diphosphate(3-) + CO(2) + 2-demethylmenaquinol-8 in the intracellular. MNXR55224_i (EC 2.5.1.74), encoded by MetaCyc_GHAS_3319_MONOMER.
- H(+) + S-adenosyl-L-homocysteine + menaquinol-8 ⇌ S-adenosyl-L-methionine + 2-demethylmenaquinol-8 in the intracellular. MNXR710_i (EC 2.1.1.163), encoded by MetaCyc_GHAS_861_MONOMER.
- S-adenosyl-L-homocysteine + N7-methylguanine46 in tRNA ⇌ guanine46 in tRNA + S-adenosyl-L-methionine in the intracellular. MNXR24845_i (EC 2.1.1.33), encoded by MetaCyc_GHAS_1016_MONOMER.
- H(+) + S-adenosyl-L-homocysteine + N1-methylguanine9 in tRNA ⇌ guanine9 in tRNA + S-adenosyl-L-methionine in the intracellular. MNXR57541_i (EC 2.1.1.221), encoded by MetaCyc_GHAS_3513_MONOMER.
- H(+) + S-adenosyl-L-homocysteine + N1-methylguanine37 in tRNA ⇌ guanine37 in tRNA + S-adenosyl-L-methionine in the intracellular. MNXR57540_i (EC 2.1.1.228), encoded by MetaCyc_GHAS_3513_MONOMER.
- H(+) + S-adenosyl-L-homocysteine + tRNA containing 5-methylaminomethyl-2-thiouridylate ⇌ S-adenosyl-L-methionine + a tRNA containing 5-aminomethyl-2-thiouridine in the intracellular. S-adenosyl-L-methionine:tRNA 5-methylaminomethyl-2-thiouridine methyltransferase (EC 2.1.1.61), encoded by MetaCyc_GHAS_3335_MONOMER.
- 2 H(+) + precorrin-4(8-) + S-adenosyl-L-homocysteine ⇌ S-adenosyl-L-methionine + precorrin-3B in the intracellular. MNXR36765_i (EC 2.1.1.131), encoded by MetaCyc_GHAS_2966_MONOMER.
- 2 H(+) + S-adenosyl-L-methionine + cobalt-precorrin-7 ⇌ CO(2) + S-adenosyl-L-homocysteine + cobalt-precorrin-8x in the intracellular. MNXR9219_i (EC 2.1.1.196), no gene assigned.
- cobalt-precorrin-8x ⇌ cobyrinate in the intracellular. MNXR37818_i, encoded by MetaCyc_GHAS_2960_MONOMER.
- H(+) + S-adenosyl-L-homocysteine + a tRNA containing 5-methyluridine54 ⇌ S-adenosyl-L-methionine + a tRNA uridine54 in the intracellular. MNXR64212_i (EC 2.1.1.35), encoded by MetaCyc_GHAS_2239_MONOMER.
- N7-methylguanine527 in 16S rRNA + S-adenosyl-L-homocysteine ⇌ guanine527 in 16S rRNA + S-adenosyl-L-methionine in the intracellular. MNXR21572_i (EC 2.1.1.170), encoded by MetaCyc_GHAS_847_MONOMER.
- H(+) + S-adenosyl-L-homocysteine + a [protein]-N5-methyl-L-glutamine ⇌ S-adenosyl-L-methionine + a [protein]-L-glutamine in the intracellular. MNXR24116_i, encoded by MetaCyc_GHAS_119_MONOMER.
- an alkylamine + a [protein]-L-glutamine ⇌ NH4(+) + a protein-N5-alkylglutamine in the intracellular. MNXR61515_i (EC 2.3.2.13), encoded by MetaCyc_GHAS_1161_MONOMER or MetaCyc_GHAS_1973_MONOMER or MetaCyc_GHAS_1995_MONOMER or MetaCyc_GHAS_3228_MONOMER.
- 4 H(+) + H2O + 4 porphobilinogen(1-) ⇌ 4 H(+) + 4 NH4(+) + hydroxymethylbilane in the intracellular. MNXR37222_i (EC 2.5.1.61), encoded by MetaCyc_GHAS_1602_MONOMER.
- H2O + uroporphyrinogen III(8-) ⇌ hydroxymethylbilane in the intracellular. MNXR32575_i (EC 4.2.1.75), encoded by MetaCyc_GHAS_1601_MONOMER.
- H(+) + 2-iminoacetate + H2O ⇌ NH4(+) + glyoxylate in the intracellular. MNXR62931_i (EC 1.4.3.19), no gene assigned.
- 2 H2O + acetyl-CoA(4-) ⇌ 5 H(+) + CoA + glyoxylate in the intracellular. MNXR22522_i, no gene assigned.
- D-threo-isocitrate(3-) ⇌ succinate(2-) + glyoxylate in the intracellular. MNXR3074_i (EC 4.1.3.1), encoded by MetaCyc_GHAS_11_MONOMER.
- H(+) + succinate(2-) + cystathionine ⇌ L-cysteine zwitterion + O-succinyl-L-homoserinate(1-) in the intracellular. R02508 (EC 2.5.1.48), encoded by Dsui_0429.
- O-phosphonato-L-homoserine(2-) + L-cysteine zwitterion ⇌ L-cystathionine dizwitterion + phosphate in the intracellular. MNXR20243_i (EC 2.5.1.-), encoded by MetaCyc_GHAS_429_MONOMER or MetaCyc_GHAS_2042_MONOMER.
- (5-hydroxyindol-3-yl)acetaldehyde + L-cysteine zwitterion ⇌ 5-hydroxyindole thiazolidine carboxylate + H2O in the intracellular. MNXR21031_i, no gene assigned.
- H(+) + L-cysteine zwitterion + a sulfur acceptor ⇌ L-alanine zwitterion + S-sulfanyl-[acceptor] in the intracellular. MNXR62633_i (EC 2.8.1.7), encoded by MetaCyc_GHAS_2369_MONOMER.
- CoA + O-succinyl-L-homoserinate(1-) ⇌ L-homoserine zwitterion + succinyl-CoA in the intracellular. MNXR61980_i (EC 2.3.1.46), no gene assigned.
- CoA + 3-oxoadipyl-CoA(5-) ⇌ acetyl-CoA(4-) + succinyl-CoA in the intracellular. MNXR63213_i (EC 2.3.1.174), encoded by MetaCyc_GHAS_317_MONOMER.
- ADP + phosphate + succinyl-CoA ⇌ CoA + succinate(2-) + ATP in the intracellular. MNXR64187_i (EC 6.2.1.5), encoded by MetaCyc_GHAS_1445_MONOMER or MetaCyc_GHAS_1446_MONOMER.
- H(+) + CoA + succinate(2-) + GTP ⇌ GDP(2-) + phosphate + succinyl-CoA in the intracellular. MNXR64188_i (EC 6.2.1.4), encoded by MetaCyc_GHAS_1445_MONOMER or MetaCyc_GHAS_1446_MONOMER.
- (R)-methylmalonyl-CoA ⇌ succinyl-CoA in the intracellular. MNXR62033_i (EC 5.4.99.2), encoded by MetaCyc_GHAS_519_MONOMER or MetaCyc_GHAS_1105_MONOMER.
- H(+) + CoA + N(2)-(3-carboxylatopropionyl)-L-arginine(1-) ⇌ L-argininium(1+) + succinyl-CoA in the intracellular. MNXR61879_i (EC 2.3.1.109), no gene assigned.
- H(+) + glycine + succinyl-CoA ⇌ CoA + CO(2) + 5-aminolevulinate in the intracellular. MNXR61836_i (EC 2.3.1.37), encoded by MetaCyc_GHAS_2880_MONOMER.
- CO(2) + an acetoacetyl-[acp] + holo-[acyl-carrier protein] ⇌ acetyl-[acyl-carrier protein] + a malonyl-[acp] in the intracellular. MNXR47463_i (EC 2.3.1.41), encoded by MetaCyc_GHAS_2445_MONOMER.
- a cis,cis-delta15,27-C46:2-[acp] + a malonyl-[acp] ⇌ a cis,cis-delta17,29-3-oxo-C48:2-[acp] + CO(2) + holo-[acyl-carrier protein] in the intracellular. MNXR64076_i (EC 2.3.1.179), encoded by MetaCyc_GHAS_2449_MONOMER.
- a cis,cis-delta11,29-C48:2-[acp] + a malonyl-[acp] ⇌ a cis,cis-delta13,31-3-oxo-C50:2-[acp] + CO(2) + holo-[acyl-carrier protein] in the intracellular. MNXR64010_i (EC 2.3.1.179), encoded by MetaCyc_GHAS_2449_MONOMER.
- H(+) + a cis,cis-delta13,31-3-oxo-C50:2-[acp] + NADPH ⇌ a cis,cis-delta13,31-3-hydroxy C50:2-[acp] + NADP(+) in the intracellular. MNXR64011_i (EC 1.1.1.100), encoded by MetaCyc_GHAS_2447_MONOMER.
- H(+) + β-ketovaleryl-CoA + NADPH ⇌ (R)-3-hydroxyvaleryl-CoA + NADP(+) in the intracellular. MNXR62624_i (EC 1.1.1.36), no gene assigned.
- H(+) + a cis,cis-delta5,17-3-oxo-C36:2-[acp] + NADPH ⇌ a cis,cis-delta5,17-3-hydroxyC36:2[acp] + NADP(+) in the intracellular. MNXR64058_i (EC 1.1.1.100), encoded by MetaCyc_GHAS_2447_MONOMER.
- H(+) + a cis,cis-delta11,29-3-oxo-C48:2-[acp] + NADPH ⇌ a cis,cis-delta11,29-3-hydroxy C48:2-[acp] + NADP(+) in the intracellular. MNXR64085_i (EC 1.1.1.100), encoded by MetaCyc_GHAS_2447_MONOMER.
- H(+) + a cis,cis-delta17,35-3-oxo-C54:2-[acp] + NADPH ⇌ a cis,cis-delta17,35-3-hydroxyC54:2-[acp] + NADP(+) in the intracellular. MNXR64025_i (EC 1.1.1.100), encoded by MetaCyc_GHAS_2447_MONOMER.
- H(+) + NADPH + acetoacetyl-CoA ⇌ (R)-3-hydroxybutanoyl-CoA(4-) + NADP(+) in the intracellular. MNXR63284_i (EC 1.1.1.36), no gene assigned.
- H(+) + NADPH + a 3-oxo-decanoyl-[acp] ⇌ NADP(+) + an (R)-3-hydroxydecanoyl-[acp] in the intracellular. MNXR23871_i (EC 1.1.1.100), encoded by MetaCyc_GHAS_2447_MONOMER.
- H2O + a trans-Δ2-decenoyl-[acp] ⇌ an (R)-3-hydroxydecanoyl-[acp] in the intracellular. MNXR20342_i (EC 4.2.1.59), no gene assigned.
- H(+) + oxalatosuccinate(3-) + NADPH ⇌ D-threo-isocitrate(3-) + NADP(+) in the intracellular. MNXR5632_i (EC 1.1.1.-, 1.1.1.42), no gene assigned.
- H2O + cis-aconitate(3-) ⇌ D-threo-isocitrate(3-) in the intracellular. MNXR444_i (EC 4.2.1.3), no gene assigned.
- citrate ⇌ D-threo-isocitrate(3-) in the intracellular. RXN-14047, encoded by MetaCyc_GHAS_2205_MONOMER or MetaCyc_GHAS_2346_MONOMER.
- D-threo-isocitrate(3-) + NADP(+) ⇌ CO(2) + 2-oxoglutarate + NADPH in the intracellular. MNXR3069_i (EC 1.1.1.42), encoded by MetaCyc_GHAS_3294_MONOMER.
- H(+) + CO(2) + adenine + succinate(2-) + formaldehyde ⇌ N1-methyladenine + 2-oxoglutarate + dioxygen in the intracellular. MNXR24375_i (EC 1.14.11.33), encoded by MetaCyc_GHAS_3097_MONOMER.
- 2 H(+) + 2 superoxide ⇌ hydrogen peroxide + dioxygen in the intracellular. superoxide:superoxide oxidoreductase (EC 1.15.1.1), encoded by MetaCyc_GHAS_3268_MONOMER.
- nitroethane + dioxygen ⇌ nitrite + acetaldehyde + MNXM9214_i in the intracellular. MNXR19333_i (EC 1.13.12.16), encoded by MetaCyc_GHAS_439_MONOMER or MetaCyc_GHAS_1637_MONOMER.
- 4-fluoro-L-threonine zwitterion + acetaldehyde ⇌ L-threonine zwitterion + fluoroacetaldehyde in the intracellular. fluoroacetaldehyde:L-threonine aldehydetransferase (EC 2.2.1.8), no gene assigned.
- H2O + fluoroacetaldehyde + NAD(+) ⇌ 2 H(+) + NADH(2-) + fluoroacetate in the intracellular. fluoroacetaldehyde:NAD+ oxidoreductase (EC 1.2.1.69), no gene assigned.
- CoA + 3-methyl-2-oxobutanoate + NAD(+) ⇌ NADH(2-) + CO(2) + isobutyryl-CoA in the intracellular. 3-methyl-2-oxobutanoate:NAD+ oxidoreductase (CoA-mehtylpropanoylating) (EC 1.2.1.25), encoded by MetaCyc_GHAS_3510_MONOMER.
- CoA + CO(2) + a 3-oxo-behenoyl-[acp] ⇌ icosanoyl-CoA(4-) + a malonyl-[acp] in the intracellular. MNXR24531_i (EC 2.3.1.41), encoded by MetaCyc_GHAS_2445_MONOMER.
- a cis,cis-delta7,19-C38:2-[acp] + a malonyl-[acp] ⇌ a cis,cis-delta9,21-3-oxo-C40:2-[acp] + CO(2) + holo-[acyl-carrier protein] in the intracellular. MNXR64023_i (EC 2.3.1.179), encoded by MetaCyc_GHAS_2449_MONOMER.
- H(+) + a cis,cis-delta9,21-3-oxo-C40:2-[acp] + NADPH ⇌ a cis,cis-delta9,21-3-hydroxyC40:2-[acp] + NADP(+) in the intracellular. MNXR64037_i (EC 1.1.1.100), encoded by MetaCyc_GHAS_2447_MONOMER.
- H(+) + a 3-oxo-pimelyl-[acp] methyl ester + NADPH ⇌ a 3R-hydroxypimelyl-[acp] methyl ester + NADP(+) in the intracellular. MNXR21510_i (EC 1.1.1.100), encoded by MetaCyc_GHAS_2447_MONOMER.
- a 3R-hydroxypimelyl-[acp] methyl ester ⇌ an enoylpimelyl-[acp] methyl ester + H2O in the intracellular. MNXR21511_i (EC 4.2.1.59), no gene assigned.
- H(+) + NADPH + a 3-oxo-octanoyl-[acp] ⇌ a (R)-3-hydroxyoctanoyl-[acp] + NADP(+) in the intracellular. MNXR23868_i (EC 1.1.1.100), encoded by MetaCyc_GHAS_2447_MONOMER.
- H2O + a trans oct-2-enoyl-[acp] ⇌ a (R)-3-hydroxyoctanoyl-[acp] in the intracellular. MNXR20007_i (EC 4.2.1.59), no gene assigned.
- H(+) + a cis,cis-delta19,31-3-oxo-C50:2-[acp] + NADPH ⇌ a cis,cis-delta19,31-3-hydroxyC50:2-[acp] + NADP(+) in the intracellular. MNXR64091_i (EC 1.1.1.100), encoded by MetaCyc_GHAS_2447_MONOMER.
- 2 H(+) + NADPH + 4-oxo-4-(pyridin-3-yl)butanoate ⇌ 4-oxo-4-(pyridin-3-yl)butanal + H2O + NADP(+) in the intracellular. 3-succinoylsemialdehyde-pyridine dehydrogenase (EC 1.2.1.83), no gene assigned.
- H2O + dioxygen + pseudooxynicotine ⇌ 4-oxo-4-(pyridin-3-yl)butanal + hydrogen peroxide + methylammonium in the intracellular. pesudooxynicotine oxidase (EC 1.4.3.24), no gene assigned.
- NADPH + a 3-oxo-behenoyl-[acp] ⇌ NADP(+) + a (R)-3-hydroxybehenoyl-[acp] in the intracellular. MNXR24442_i (EC 1.1.1.100), encoded by MetaCyc_GHAS_2447_MONOMER.
- H2O + a trans-docos-2-enoyl-[acp] ⇌ a (R)-3-hydroxybehenoyl-[acp] in the intracellular. MNXR24505_i (EC 4.2.1.-), no gene assigned.
- H(+) + a cis-delta13-3-oxo-C32:1-[acp] + NADPH ⇌ a cis-delta13-3-hydroxyC32:1-[acp] + NADP(+) in the intracellular. MNXR64039_i (EC 1.1.1.100), encoded by MetaCyc_GHAS_2447_MONOMER.
- H(+) + a cis,cis-delta5,23-3-oxo-C42:2-[acp] + NADPH ⇌ a cis,cis-delta5,23-3-hydroxyC42:2-[acp] + NADP(+) in the intracellular. MNXR64024_i (EC 1.1.1.100), encoded by MetaCyc_GHAS_2447_MONOMER.
- H(+) + 2 ferric (2,3-dihydroxybenzoylserine)3 + NADPH ⇌ 2 Fe(2+) + NADP(+) + 2 (2,3-dihydroxybenzoylserine)3 in the intracellular. MNXR63963_i (EC 1.16.1.9), encoded by MetaCyc_GHAS_781_MONOMER.
- H(+) + 2 iron chelate + NADPH ⇌ 2 Fe(2+) + NADP(+) + 2 a siderophore in the intracellular. MNXR63954_i (EC 1.16.1.9), encoded by MetaCyc_GHAS_781_MONOMER.
- 2 Fe(2+) + 2 dioxygen ⇌ 2 Fe(3+) + 2 superoxide in the intracellular. MNXR22215_i, no gene assigned.
- H(+) + 2 Farnesyl diphosphate + NADPH ⇌ 2 diphosphate(3-) + squalene + NADP(+) in the intracellular. squalene synthase (EC 2.5.1.21), encoded by MetaCyc_GHAS_2192_MONOMER or MetaCyc_GHAS_2193_MONOMER.
- 2 H(+) + riboflavin + NADPH ⇌ H(+) + reduced riboflavin + NADP(+) in the intracellular. reduced-riboflavin:NADP+ oxidoreductase (EC 1.5.1.30, 1.5.1.41), encoded by MetaCyc_GHAS_1994_MONOMER or MetaCyc_GHAS_2085_MONOMER.
- H(+) + a 3-oxo-petroslinoyl-[acp] + NADPH ⇌ a (R)-3-hydroxypetroselinoyl-[acp] + NADP(+) in the intracellular. MNXR23888_i (EC 1.1.1.100), encoded by MetaCyc_GHAS_2447_MONOMER.
- a petrosel-2-enoyl-[acp] + H2O ⇌ a (R)-3-hydroxypetroselinoyl-[acp] in the intracellular. MNXR23889_i (EC 4.2.1.-), no gene assigned.
- H(+) + a 3-oxo-stearoyl-[acp] + NADPH ⇌ a (R)-3-hydroxystearoyl-[acp] + NADP(+) in the intracellular. MNXR23932_i (EC 1.1.1.100), encoded by MetaCyc_GHAS_2447_MONOMER.
- a trans-octadec-2-enoyl-[acp] + H2O ⇌ a (R)-3-hydroxystearoyl-[acp] in the intracellular. MNXR23933_i (EC 4.2.1.59), no gene assigned.
- diphosphate(3-) + AMP + a (R)-2-hydroxy straight chain 2,3,4-saturated fatty acyl CoA ⇌ CoA + ATP + a (R)-2-hydroxy straight chain 2,3,4-saturated fatty acid in the intracellular. MNXR64146_i (EC 6.2.1.-), no gene assigned.
- diphosphate(3-) + (Z)-15-tetracosenoyl-CoA + AMP ⇌ CoA + ATP + nervonate in the intracellular. MNXR55353_i (EC 6.2.1.3), encoded by MetaCyc_GHAS_319_MONOMER or MetaCyc_GHAS_644_MONOMER or MetaCyc_GHAS_1605_MONOMER or MetaCyc_GHAS_2069_MONOMER or MetaCyc_GHAS_2187_MONOMER or MetaCyc_GHAS_2189_MONOMER or MetaCyc_GHAS_2807_MONOMER or MetaCyc_GHAS_2919_MONOMER or MetaCyc_GHAS_3211_MONOMER.
- 2-Amino-4-hydroxy-6-hydroxymethyl-7,8-dihydropteridine diphosphate + 4-(β-D-ribofuranosyl)aminobenzene-5'-phosphate ⇌ 2 H(+) + diphosphate(3-) + 7,8-H2pterin-6-yl-methyl-4-(β-D-ribofuranosyl)aminobenzene 5'-phosphate in the intracellular. MNXR55232_i, encoded by MetaCyc_GHAS_3057_MONOMER.
- diphosphate(3-) + AMP + a 3-methyl-branched 2,3,4-saturated fatty acyl-CoA ⇌ CoA + ATP + a 3-methyl-branched 2,3,4-saturated fatty acid in the intracellular. MNXR64141_i (EC 6.2.1.-), encoded by MetaCyc_GHAS_319_MONOMER or MetaCyc_GHAS_644_MONOMER or MetaCyc_GHAS_1605_MONOMER or MetaCyc_GHAS_2069_MONOMER or MetaCyc_GHAS_2187_MONOMER or MetaCyc_GHAS_2189_MONOMER or MetaCyc_GHAS_2807_MONOMER or MetaCyc_GHAS_2919_MONOMER or MetaCyc_GHAS_3211_MONOMER.
- 2 H(+) + 3-oxocholest-4-en-26-oate + CoA + ATP ⇌ diphosphate(3-) + AMP + 3-oxocholest-4-en-26-oyl-CoA in the intracellular. MNXR62670_i (EC 6.2.1.3), encoded by MetaCyc_GHAS_319_MONOMER or MetaCyc_GHAS_644_MONOMER or MetaCyc_GHAS_1605_MONOMER or MetaCyc_GHAS_2069_MONOMER or MetaCyc_GHAS_2187_MONOMER or MetaCyc_GHAS_2189_MONOMER or MetaCyc_GHAS_2807_MONOMER or MetaCyc_GHAS_2919_MONOMER or MetaCyc_GHAS_3211_MONOMER.
- diphosphate(3-) + AMP + linoleoyl-CoA(4-) ⇌ CoA + linoleate + ATP in the intracellular. MNXR2015_i (EC 6.2.1.3), encoded by MetaCyc_GHAS_319_MONOMER or MetaCyc_GHAS_644_MONOMER or MetaCyc_GHAS_1605_MONOMER or MetaCyc_GHAS_2069_MONOMER or MetaCyc_GHAS_2187_MONOMER or MetaCyc_GHAS_2189_MONOMER or MetaCyc_GHAS_2807_MONOMER or MetaCyc_GHAS_2919_MONOMER or MetaCyc_GHAS_3211_MONOMER.
- a biotinylated [BCCP monomer] + diphosphate(3-) + AMP ⇌ a [biotin-carboxyl-carrier protein monomer] + ATP + biotin in the intracellular. MNXR20176_i (EC 6.3.4.15), encoded by MetaCyc_GHAS_1052_MONOMER.
- a 2-methyl branched 2,3,4-saturated fatty acid: + CoA + ATP ⇌ a 2-methyl branched 2,3,4-saturated fatty acyl-CoA: + diphosphate(3-) + AMP in the intracellular. RXN66-483, encoded by MetaCyc_GHAS_319_MONOMER or MetaCyc_GHAS_644_MONOMER or MetaCyc_GHAS_1605_MONOMER or MetaCyc_GHAS_2069_MONOMER or MetaCyc_GHAS_2187_MONOMER or MetaCyc_GHAS_2189_MONOMER or MetaCyc_GHAS_2807_MONOMER or MetaCyc_GHAS_2919_MONOMER or MetaCyc_GHAS_3211_MONOMER.
- diphosphate(3-) + AMP + 3-[(3aS,4S,7aS)-7a-methyl-1,5-dioxo-octahydro-1H-inden-4-yl]propanoyl-CoA ⇌ CoA + ATP + 9,17-dioxo-1,2,3,4,10,19-hexanorandrostan-5-oate in the intracellular. MNXR22341_i (EC 6.2.1.3), encoded by MetaCyc_GHAS_319_MONOMER or MetaCyc_GHAS_644_MONOMER or MetaCyc_GHAS_1605_MONOMER or MetaCyc_GHAS_2069_MONOMER or MetaCyc_GHAS_2187_MONOMER or MetaCyc_GHAS_2189_MONOMER or MetaCyc_GHAS_2807_MONOMER or MetaCyc_GHAS_2919_MONOMER or MetaCyc_GHAS_3211_MONOMER.
- H(+) + ATP + coenzyme gamma-F420-2(4-) ⇌ H(+) + diphosphate(3-) + coenzyme F390 (adenosine) in the intracellular. MNXR55148_i, encoded by MetaCyc_GHAS_1114_MONOMER.
- caprate + CoA + ATP ⇌ diphosphate(3-) + AMP + decanoyl-CoA in the intracellular. MNXR1994_i (EC 6.2.1.3), encoded by MetaCyc_GHAS_319_MONOMER or MetaCyc_GHAS_644_MONOMER or MetaCyc_GHAS_1605_MONOMER or MetaCyc_GHAS_2069_MONOMER or MetaCyc_GHAS_2187_MONOMER or MetaCyc_GHAS_2189_MONOMER or MetaCyc_GHAS_2807_MONOMER or MetaCyc_GHAS_2919_MONOMER or MetaCyc_GHAS_3211_MONOMER.
- an oxidized electron-transfer flavoprotein + decanoyl-CoA ⇌ a reduced electron-transfer flavoprotein + trans-dec-2-enoyl-CoA in the intracellular. MNXR63112_i (EC 1.3.8.7), encoded by MetaCyc_GHAS_326_MONOMER or MetaCyc_GHAS_975_MONOMER or MetaCyc_GHAS_977_MONOMER or MetaCyc_GHAS_2302_MONOMER or MetaCyc_GHAS_3368_MONOMER.
- an oxidized electron-transfer flavoprotein + a medium-chain 2,3,4-saturated fatty acyl CoA ⇌ a reduced electron-transfer flavoprotein + a medium-chain trans-2,3-dehydroacyl-CoA in the intracellular. MNXR62459_i (EC 1.3.8.7), encoded by MetaCyc_GHAS_326_MONOMER or MetaCyc_GHAS_975_MONOMER or MetaCyc_GHAS_977_MONOMER or MetaCyc_GHAS_2302_MONOMER or MetaCyc_GHAS_3368_MONOMER.